VITAMIN A METABOLISM in an organism or community that the file does not name
Subsystem of iCHO3K_cho_generic (LewisLabUCSD/iCHO3K), a genome-scale metabolic model of an organism or community that the file does not name. It holds 102 reactions and 56 genes.

reaction | equation | compartment | EC | gene rule | PMID
beta-Carotene dioxygenase | o2 + beta-carotene => 2 all-trans-retinal | cytosol | 1.13.11.63, 1.14.99.36 | - | -
Unspecific Monooxygenase | proton + o2 + nicotinamide adenine dinucleotide phosphate - reduced + all-trans-retinal => h2o + nicotinamide adenine dinucleotide phosphate + 4-oh-retinal | cytosol | - | 100755851 | -
retinal dehydrogenase | h2o + nicotinamide adenine dinucleotide + all-trans-retinal <=> 2 proton + nicotinamide adenine dinucleotide - reduced + retinoate | cytosol | 1.2.1.36 | 100761706 | -
4-oxo-retinoic acid formation (oxidation) | o2 + retinoate => h2o + 4-oxo-retonoic acid | cytosol | - | - | -
13-cis-4-oxo-retinoic acid isomerase | 4-oxo-retonoic acid <=> 13-cis-oxo-retinoic acid | cytosol | - | - | -
retinal dehydrogenase (NADPH) | h2o + nicotinamide adenine dinucleotide phosphate + all-trans-retinal <=> 2 proton + nicotinamide adenine dinucleotide phosphate - reduced + retinoate | cytosol | - | 100761706 | -
HMR_6700 | proton + o2 + nicotinamide adenine dinucleotide phosphate - reduced + retinoate => h2o + nicotinamide adenine dinucleotide phosphate + 4 hydroxy retinoic acid | cytosol | 1.14.14.1 | 100755549 | -
HMR_6702 | proton + o2 + nicotinamide adenine dinucleotide phosphate - reduced + 4 hydroxy retinoic acid => 2 h2o + nicotinamide adenine dinucleotide phosphate + 4-oxo-all-trans-retinoate | cytosol | - | 100756748 | -
Glucuronosyltransferase | udp-d-glucuronate + 4 hydroxy retinoic acid => proton + udp c9h11n2o12p2 + rac-4-hydroxy-4-o-(beta-d-glucuronide)-all-trans-retinoate | cytosol | - | 100762673 or 100751325 or 100755423 or 100763538 or 100762963 or 100763430 | -
13-cis-retinoic acid isomerase | retinoate <=> 13-cis-retinoate | cytosol | - | 100766772 or 100689311 | -
13-cis-4-oxo-retinoic acid formation (oxidation) | o2 + 13-cis-retinoate => h2o + 13-cis-oxo-retinoic acid | cytosol | - | 100755549 | -
retinal dehydrogenase | h2o + nicotinamide adenine dinucleotide + cis-13-retinal <=> 2 proton + nicotinamide adenine dinucleotide - reduced + 13-cis-retinoate | cytosol | - | - | -
retinal dehydrogenase (NADPH) | h2o + nicotinamide adenine dinucleotide phosphate + cis-13-retinal <=> 2 proton + nicotinamide adenine dinucleotide phosphate - reduced + 13-cis-retinoate | cytosol | - | - | -
RE1942 | 2 proton + 2 o2 + 2 nicotinamide adenine dinucleotide phosphate - reduced + 13-cis-retinoate => 3 h2o + 2 nicotinamide adenine dinucleotide phosphate + 4-oxo-13-cis-retinoate | cytosol | - | - | -
Glucuronosyltransferase | udp-d-glucuronate + 13-cis-retinoate => udp c9h11n2o12p2 + 13-cis-Retinoyl-beta-glucuronide | cytosol | - | 100755423 | -
RE2248 | proton + o2 + nicotinamide adenine dinucleotide phosphate - reduced + 13-cis-retinoate => h2o + nicotinamide adenine dinucleotide phosphate + 5,6-epoxy-13-cis-retinoate | cytosol | - | - | -
RE2249 | proton + o2 + nicotinamide adenine dinucleotide phosphate - reduced + 13-cis-retinoate => h2o + nicotinamide adenine dinucleotide phosphate + 5,8-epoxy-13-cis-retinoate | cytosol | - | - | -
RE1943 | proton + o2 + nicotinamide adenine dinucleotide phosphate - reduced + retinoate => h2o + nicotinamide adenine dinucleotide phosphate + 18-hydroxy-all-trans-retinoate | cytosol | - | - | -
RE2658 | retinoate <=> 9-cis-retinoate | cytosol | - | - | -
RE1907 | 9-cis-retinoate <=> 9,13-cis-retinoate | cytosol | - | - | -
RE1941 | 2 proton + 2 o2 + 2 nicotinamide adenine dinucleotide phosphate - reduced + 9-cis-retinoate => 3 h2o + 2 nicotinamide adenine dinucleotide phosphate + 4-oxo-9-cis-retinoate | cytosol | - | - | -
Glucuronosyltransferase | udp-d-glucuronate + 4-oxo-9-cis-retinoate => udp c9h11n2o12p2 + 4-oxo-9-cis-retinoyl-beta-glucuronide | cytosol | - | 100755423 | -
RE2252 | proton + nicotinamide adenine dinucleotide phosphate - reduced + 4-oxo-9-cis-retinoate <=> nicotinamide adenine dinucleotide phosphate + 9-cis-4-oxo-13,14-dihydro-retinoate | cytosol | - | - | -
Glucuronosyltransferase | udp-d-glucuronate + 9-cis-retinoate => udp c9h11n2o12p2 + Retinoyl beta-glucuronide | cytosol | - | 100755423 | -
Retinoyl CoA formation | atp c10h12n5o13p3 + coenzyme a + retinoate => amp c10h12n5o7p + diphosphate + retinoyl coa | cytosol | - | - | -
retinal isomerase (11-cis) | all-trans-retinal <=> 11-cis-Retinal | cytosol | 5.2.1.3 | - | -
retinol dehydrogenase (11-cis,NADH) | nicotinamide adenine dinucleotide + 11-cis-retinol <=> proton + nicotinamide adenine dinucleotide - reduced + 11-cis-Retinal | cytosol | 1.1.1.315 | 100772460 | -
retinol dehydrogenase (11-cis,NADPH) | nicotinamide adenine dinucleotide phosphate + 11-cis-retinol <=> proton + nicotinamide adenine dinucleotide phosphate - reduced + 11-cis-Retinal | cytosol | 1.1.1.- | 100761577 or 100773906 or 100762147 or 100751871 or 100771741 or 100772460 | -
RE1905 | proton + o2 + nicotinamide adenine dinucleotide phosphate - reduced + 11-cis-Retinal => h2o + nicotinamide adenine dinucleotide phosphate + 4-oh-9-cis-retinal | cytosol | - | - | -
Unspecific Monooxygenase | o2 + nicotinamide adenine dinucleotide phosphate - reduced + 4-oh-9-cis-retinal => proton + h2o + nicotinamide adenine dinucleotide phosphate + 4-oxo-9-cis-retinal | cytosol | - | 100755851 | -
retinal isomerase (9-cis) | all-trans-retinal <=> cis-9-retinal | cytosol | - | - | -
Unspecific Monooxygenase | proton + o2 + nicotinamide adenine dinucleotide phosphate - reduced + cis-9-retinal => h2o + nicotinamide adenine dinucleotide phosphate + 4-oh-9-cis-retinal | cytosol | - | 100755851 | -
retinol dehydrogenase (9-cis,NADH) | nicotinamide adenine dinucleotide + 9-cis-retinol <=> proton + nicotinamide adenine dinucleotide - reduced + cis-9-retinal | cytosol | 1.1.1.315 | 100772460 | -
retinol dehydrogenase (9-cis,NADPH) | nicotinamide adenine dinucleotide phosphate + 9-cis-retinol <=> proton + nicotinamide adenine dinucleotide phosphate - reduced + cis-9-retinal | cytosol | 1.1.1.- | 100761577 or 100773906 or 100762147 or 100751871 or 100771741 or 100772460 | -
RE1906 | proton + o2 + nicotinamide adenine dinucleotide phosphate - reduced + cis-9-retinal => h2o + nicotinamide adenine dinucleotide phosphate + 4-oh-retinal | cytosol | - | - | -
retinol dehydrogenase (all-trans) | nicotinamide adenine dinucleotide + all-trans-retinol <=> proton + nicotinamide adenine dinucleotide - reduced + all-trans-retinal | cytosol | 1.1.1.1, 1.1.1.105 | 100761577 or 100773906 or 100762147 or 100751871 or 100771741 or 100772460 | -
retinol dehydrogenase (all-trans,NADPH) | nicotinamide adenine dinucleotide phosphate + all-trans-retinol <=> proton + nicotinamide adenine dinucleotide phosphate - reduced + all-trans-retinal | cytosol | 1.1.1.-, 1.1.1.300 | 100761577 or 100773906 or 100762147 or 100751871 or 100771741 or 100772460 | -
NADP-Retinol Dehydrogenase | nicotinamide adenine dinucleotide phosphate + all-trans-retinol => proton + nicotinamide adenine dinucleotide phosphate - reduced + all-trans-retinal | endoplasmic reticulum | - | 100759877 or 100771741 or 100773401 or 100765162 or 100759583 or 100756186 | -
Retinal:NAD+ Oxidoreductase | h2o + nicotinamide adenine dinucleotide + all-trans-retinal => 2 proton + nicotinamide adenine dinucleotide - reduced + retinoate | endoplasmic reticulum | - | 100772304 or 100761706 | -
HMR_6701 | o2 + proton + nicotinamide adenine dinucleotide phosphate - reduced + retinoate => h2o + nicotinamide adenine dinucleotide phosphate + 4 hydroxy retinoic acid | endoplasmic reticulum | - | 100755549 | -
HMR_6703 | o2 + nicotinamide adenine dinucleotide phosphate - reduced + 4 hydroxy retinoic acid => h2o + proton + nicotinamide adenine dinucleotide phosphate + 4-oxo-all-trans-retinoate | endoplasmic reticulum | - | 100756748 | -
Glucuronosyltransferase | udp-d-glucuronate + 4 hydroxy retinoic acid => proton + udp c9h11n2o12p2 + rac-4-hydroxy-4-o-(beta-d-glucuronide)-all-trans-retinoate | endoplasmic reticulum | - | 100762673 or 100751325 or 100755423 or 100763538 or 100762963 or 100763430 | -
RE1943 | o2 + proton + nicotinamide adenine dinucleotide phosphate - reduced + retinoate => h2o + nicotinamide adenine dinucleotide phosphate + 18-hydroxy-all-trans-retinoate | endoplasmic reticulum | - | 100756748 | -
RE2658 | retinoate <=> 9-cis-retinoate | endoplasmic reticulum | - | - | -
RE1901 | h2o + nicotinamide adenine dinucleotide + cis-9-retinal <=> 2 proton + nicotinamide adenine dinucleotide - reduced + 9-cis-retinoate | endoplasmic reticulum | - | - | -
RE1941 | 2 o2 + 2 proton + 2 nicotinamide adenine dinucleotide phosphate - reduced + 9-cis-retinoate => 3 h2o + 2 nicotinamide adenine dinucleotide phosphate + 4-oxo-9-cis-retinoate | endoplasmic reticulum | - | 100756748 | -
RE2151 | udp-d-glucuronate + 4-oxo-9-cis-retinoate => udp c9h11n2o12p2 + 4-oxo-9-cis-retinoyl-beta-glucuronide | endoplasmic reticulum | - | 100763430 or 100751325 or 100755423 | -
RE2150 | udp-d-glucuronate + 9-cis-retinoate => udp c9h11n2o12p2 + Retinoyl beta-glucuronide | endoplasmic reticulum | - | 100763430 or 100751325 or 100755423 | -
RE2659 | retinoate <=> 13-cis-retinoate | endoplasmic reticulum | - | - | -
HMR_6682 | o2 + proton + nicotinamide adenine dinucleotide phosphate - reduced + 13-cis-retinoate => h2o + nicotinamide adenine dinucleotide phosphate + 4-oxo-13-cis-retinoate | endoplasmic reticulum | - | 100756748 | -
HMR_6684 | o2 + proton + nicotinamide adenine dinucleotide phosphate - reduced + 13-cis-retinoate => h2o + nicotinamide adenine dinucleotide phosphate + 5,6-epoxy-13-cis-retinoate | endoplasmic reticulum | - | 100756748 | -
Glucuronosyltransferase | udp-d-glucuronate + 5,6-epoxy-13-cis-retinoate => udp c9h11n2o12p2 + rac-5,6-epoxy-retinoyl-beta-d-glucuronide | endoplasmic reticulum | - | 100762673 or 100751325 or 100755423 or 100763538 or 100762963 or 100763430 or 100755423 | -
RE1903 | h2o + nicotinamide adenine dinucleotide + cis-13-retinal <=> 2 proton + nicotinamide adenine dinucleotide - reduced + 13-cis-retinoate | endoplasmic reticulum | - | - | -
RE1942 | 2 o2 + 2 proton + 2 nicotinamide adenine dinucleotide phosphate - reduced + 13-cis-retinoate => 3 h2o + 2 nicotinamide adenine dinucleotide phosphate + 4-oxo-13-cis-retinoate | endoplasmic reticulum | - | 100756748 | -
UDP-glucuronosyltransferase 1-10 precursor, microsomal (13-cis) | udp-d-glucuronate + 13-cis-retinoate => udp c9h11n2o12p2 + 13-cis-Retinoyl-beta-glucuronide | endoplasmic reticulum | - | 100755423 | -
RE3050 | h2o + nicotinamide adenine dinucleotide + cis-13-retinal <=> 2 proton + nicotinamide adenine dinucleotide - reduced + retinoate | endoplasmic reticulum | - | - | -
UDP-glucuronosyltransferase 1-10 precursor, microsomal | udp-d-glucuronate + retinoate => udp c9h11n2o12p2 + Retinoyl beta-glucuronide | endoplasmic reticulum | 2.4.1.17 | 100763538 | -
RE1906 | o2 + proton + nicotinamide adenine dinucleotide phosphate - reduced + all-trans-retinal => h2o + nicotinamide adenine dinucleotide phosphate + 4-oh-retinal | endoplasmic reticulum | - | 100755851 | -
RE2651 | all-trans-retinal <=> cis-9-retinal | endoplasmic reticulum | - | - | -
RE1905 | o2 + proton + nicotinamide adenine dinucleotide phosphate - reduced + cis-9-retinal => h2o + nicotinamide adenine dinucleotide phosphate + 4-oh-9-cis-retinal | endoplasmic reticulum | - | 100755851 | -
Unspecific Monooxygenase | o2 + nicotinamide adenine dinucleotide phosphate - reduced + 4-oh-9-cis-retinal => h2o + proton + nicotinamide adenine dinucleotide phosphate + 4-oxo-9-cis-retinal | endoplasmic reticulum | - | 100755851 | -
RE2655 | all-trans-retinal <=> cis-13-retinal | endoplasmic reticulum | - | - | -
RE1904 | o2 + proton + nicotinamide adenine dinucleotide phosphate - reduced + cis-13-retinal => h2o + nicotinamide adenine dinucleotide phosphate + 4-oh-13-cis-retinal | endoplasmic reticulum | - | 100755549 | -
Alcohol Dehydrogenase | nicotinamide adenine dinucleotide + all-trans-retinol => proton + nicotinamide adenine dinucleotide - reduced + all-trans-retinal | endoplasmic reticulum | - | 100762147 or 100772460 or 100764101 or 100760372 or 100767061 or 100759210 or 100767929 or 100767633 | -
RE1938 | o2 + proton + nicotinamide adenine dinucleotide phosphate - reduced + all-trans-retinol => h2o + nicotinamide adenine dinucleotide phosphate + 4-hydroxyvitamin a1 | endoplasmic reticulum | - | 100756748 | -
RE2138 | n-retinylidene-n-retinylethanolamine <=> iso-a2e(13-cis) | cytosol | - | - | -
RE2139 | n-retinylidene-n-retinylethanolamine <=> iso-a2e(11-cis) | cytosol | - | - | -
RE2140 | n-retinylidene-n-retinylethanolamine <=> iso-a2e(9-cis) | cytosol | - | - | -
RE2141 | n-retinylidene-n-retinylethanolamine <=> iso-a2e(9,13-di-cis) | cytosol | - | - | -
Glucuronosyltransferase | udp-d-glucuronate + rac-5,6-epoxy-retinoate => udp c9h11n2o12p2 + rac-5,6-epoxy-retinoyl-beta-d-glucuronide | cytosol | - | 100755423 | -
RE2146 | udp-d-glucuronate + rac-5,6-epoxy-retinoate => udp c9h11n2o12p2 + rac-5,6-epoxy-retinoyl-beta-d-glucuronide | endoplasmic reticulum | - | 100763538 | -
Glucuronosyltransferase | udp-d-glucuronate + 4-hydroxy-all-trans-retinyl acetate => proton + udp c9h11n2o12p2 + rac-4-hydroxy-4-o-(beta-d-glucuronide)-all-trans-retinyl acetate | cytosol | - | 100755423 | -
RE2149 | udp-d-glucuronate + 4-hydroxy-all-trans-retinyl acetate => proton + udp c9h11n2o12p2 + rac-4-hydroxy-4-o-(beta-d-glucuronide)-all-trans-retinyl acetate | endoplasmic reticulum | - | 100763538 or 100762963 | -
RE2152 | h2o + 2 nicotinamide adenine dinucleotide + vitamin a2; all-trans-3-dehydroretinol <=> 3 proton + 2 nicotinamide adenine dinucleotide - reduced + all-trans-3,4-didehydroretinoate | cytosol | - | - | -
RE2202 | n-retinylidene-n-retinylethanolamine <=> iso-a2e(9'-cis) | cytosol | - | - | -
RE2203 | n-retinylidene-n-retinylethanolamine <=> iso-a2e(11'-cis) | cytosol | - | - | -
RE2250 | 13,14-epoxy-retinol <=> 14-hydroxy-4,14-retro-retinol | cytosol | - | - | -
RE2452 | h2o + 13,14-epoxy-retinol <=> 13,14-dihydroxy-retinol | cytosol | - | - | -
retinyl ester hydrolase (9-cis), extracellular | h2o + fatty acid 9-cis-retinol => proton + r total 2 position + 9-cis-retinol | extracellular space | - | - | -
retinyl ester hydrolase (11-cis), extracellular | h2o + fatty acid 11-cis-retinol => proton + r total 2 position + 11-cis-retinol | extracellular space | - | - | -
retinyl ester hydrolase, extracellular | h2o + fatty acid retinol => proton + all-trans-retinol + r total 2 position | extracellular space | - | - | -
HMR_6634 | o2 + nicotinamide adenine dinucleotide phosphate - reduced + all-trans-retinol => proton + h2o + nicotinamide adenine dinucleotide phosphate + 4-oxoretinol | cytosol | - | 100755549 | -
Phosphatidylcholine-Retinol O-Acyltransferase | proton + phosphatidylcholine + all-trans-retinol => 2-acyl-sn-glycero-3-phosphocholine + retinyl ester | cytosol | - | 100774981 or 100758803 or 100762475 or 100769559 or 100768365 or 100755985 or 100769131 | -
Carboxylesterase | h2o + retinyl ester => fatty acid 11-cis-retinol + all-trans-retinol | cytosol | - | 100755300 or 100768979 or 100766418 or 100771815 or 100756392 or 100755845 or 100761747 or 100765603 or 100758718 or 100756973 or 100771549 or 100756666 or 100762115 or 100753746 or 100750935 or 100765753 | -
retinyl ester hydrolase (11-cis) | h2o + fatty acid 11-cis-retinol => proton + r total 2 position + 11-cis-retinol | cytosol | - | 100767488 | -
Phosphatidylcholine-Retinol O-Acyltransferase | phosphatidylcholine + 11-cis-retinol => 2-acyl-sn-glycero-3-phosphocholine + 11-cis-retinyl-palmitate | cytosol | - | 100774981 or 100758803 or 100762475 or 100769559 or 100768365 or 100755985 or 100769131 | -
Long-Chain-Alcohol O-Fatty-Acyltransferase | palmitoyl-coa (n-c16:0coa) + 11-cis-retinol <=> coenzyme a + 11-cis-retinyl-palmitate | cytosol | - | 100774981 or 100768365 or 100755985 or 100769559 or 100769131 | -
Lecithin retinol acyltransferase (11-cis) | phosphatidylcholine + 11-cis-retinol => lysophosphatidylcholine + fatty acid 11-cis-retinol | cytosol | - | 100769559 or 100768365 or 100755985 | -
retinol isomerase (11-cis) | all-trans-retinol <=> 11-cis-retinol | cytosol | 5.2.1.7 | - | -
Lecithin retinol acyltransferase | phosphatidylcholine + all-trans-retinol => lysophosphatidylcholine + fatty acid retinol | cytosol | - | 100769559 | -
Retinyl Ester Hydrolase | h2o + fatty acid retinol => proton + all-trans-retinol + r total 2 position | cytosol | - | 113838852 | -
RE1938 | proton + o2 + nicotinamide adenine dinucleotide phosphate - reduced + all-trans-retinol => h2o + nicotinamide adenine dinucleotide phosphate + 4-hydroxyvitamin a1 | cytosol | - | - | -
RE2251 | all-trans-retinol <=> h2o + anhydroretinol | cytosol | - | 100769100 | -
retinol acyltransferase | all-trans-retinol + rtotal2coa c => coenzyme a + fatty acid retinol | cytosol | - | 100768365 | -
retinol isomerase (9-cis) | all-trans-retinol <=> 9-cis-retinol | cytosol | - | - | -
Lecithin retinol acyltransferase (9-cis) | phosphatidylcholine + 9-cis-retinol => lysophosphatidylcholine + fatty acid 9-cis-retinol | cytosol | - | 100768365 or 100755985 | -
retinyl ester hydrolase (9-cis) | h2o + fatty acid 9-cis-retinol => proton + r total 2 position + 9-cis-retinol | cytosol | - | 100767488 | -
retinol isomerase (13-cis) | all-trans-retinol <=> cis-13-retinol | cytosol | - | - | -
retinol dehydrogenase (13-cis,NADH) | nicotinamide adenine dinucleotide + cis-13-retinol <=> proton + nicotinamide adenine dinucleotide - reduced + cis-13-retinal | cytosol | - | 100772460 | -
RE1904 | proton + o2 + nicotinamide adenine dinucleotide phosphate - reduced + cis-13-retinal => h2o + nicotinamide adenine dinucleotide phosphate + 4-oh-13-cis-retinal | cytosol | - | - | -
Retinol monooxygenase | o2 + nicotinamide adenine dinucleotide phosphate - reduced + all-trans-retinol => proton + h2o + nicotinamide adenine dinucleotide phosphate + 4-oxo-retonoic acid | cytosol | - | 100755549 | -
All-Trans-Retinyl Ester Acylhydrolase, 11-Cis-Retinol Forming | h2o + retinyl ester => fatty acid 11-cis-retinol + 11-cis-retinol | cytosol | - | 100767488 | -

Genes: 100759877, 100771741, 100773401, 100765162, 100759583, 100756186, 100762147, 100772460, 100764101, 100760372, 100767061, 100759210, 100767929, 100767633, 100755549, 100774981, 100758803, 100762475, 100769559, 100768365, 100755985, 100769131, 100755300, 100768979, 100766418, 100771815, 100756392, 100755845, 100761747, 100765603, 100758718, 100756973, 100771549, 100756666, 100762115, 100753746, 100750935, 100765753, 100767488, 100772304, 100761706, 100755851, 100756748, 100762673, 100751325, 100755423, 100763538, 100762963, 100763430, 100766772, 100689311, 100761577, 100773906, 100751871, 100769100, 113838852